# beta-Lactam resistance - Wolbachia endosymbiont of Oryzaephilus surinamensis
KEGG pathway ssiv01501
Organism: Wolbachia endosymbiont of Oryzaephilus surinamensis (Prokaryotes > Bacteria > Alphaproteobacteria > Wolbachia)
The steps and any description are KEGG's general ones. This genome's genes are matched to them by orthology.
Class: Human Diseases > Drug resistance: antimicrobial

The beta-lactam antibiotics are the most widely used group of antibiotics, which exert their effect by interfering with the structural crosslinking of peptidoglycans in bacterial cell walls. Over the past decades, a rapid increase in the number of beta-lactam-resistant clinical isolates is observed. Bacterial resistance to beta-lactam antibiotics can be achieved by any of the following strategies: producing inactivating enzymes called beta-lactamases, altering the beta-lactam targets of penicillin-binding proteins (PBPs), reducing transport of beta-lactams into the periplasmic space via changes in porins, and using the mechanisms for exclusion of beta-lactams by way of efflux pumps. Resistance may result from intrinsic properties of organisms, through gene mutations, and through plasmid- and transposon-specified genes.

Interactions and regulation (reference wiring, genes placed by orthology):
- beta-Lactam antibiotics inhibits MJ631_07840 [mrdA] and MJ631_06465 [tolC].

Genes:
- MJ631_06465: TolC family protein [K12340]
- MJ631_07840: penicillin-binding protein [K05515; EC 3.4.16.4]
